Galactose metabolism in Salmonella enterica subsp enterica serovar Enteritidis str CDC 2010K 1441
Subsystem of AGORA2 Salmonella enterica subsp enterica serovar Enteritidis str CDC 2010K 1441, a genome-scale metabolic model of Salmonella enterica subsp enterica serovar Enteritidis str CDC 2010K 1441, version 2.01. It holds 9 reactions and 10 genes.

1. galactonate dehydratase (GALCTND), EC 4.2.1.6
   D-Galactonate -> 2-Dehydro-3-deoxy-D-galactonate + H2O  (cytosol)
   Genes: SEEE1441_RS24030

2. 2-dehydro-3-deoxygalactonokinase (DDGALK), EC 2.7.1.58
   2-Dehydro-3-deoxy-D-galactonate + ATP -> 2-Dehydro-3-deoxy-D-galactonate 6-phosphate + ADP + H+  (cytosol)
   Genes: SEEE1441_RS24040

3. 2-dehydro-3-deoxy-6-phosphogalactonate aldolase (DDPGALA), EC 4.1.2.21
   2-Dehydro-3-deoxy-D-galactonate 6-phosphate <-> Glyceraldehyde 3-phosphate + Pyruvate  (cytosol)
   Genes: SEEE1441_RS24035

4. Galactokinase (GALK), EC 2.7.1.6
   ATP + D-Galactose -> ADP + D-galactopyranose 1-phosphate + H+  (cytosol)
   Genes: SEEE1441_RS43290

5. Galactose-1-Phosphate Uridylyltransferase (GALT), EC 2.7.7.10, 2.7.7.64
   D-galactopyranose 1-phosphate + H+ + UTP <-> Diphosphate + UDP-D-galactose(2-)  (cytosol)
   Genes: SEEE1441_RS43295

6. UDPglucose 4-Epimerase (UDPG4E), EC 5.1.3.2
   UDPglucose <-> UDP-D-galactose(2-)  (cytosol)
   Genes: SEEE1441_RS28170 or SEEE1441_RS43300

7. UDPglucose-Hexose-1-Phosphate Uridylyltransferase (UGLT), EC 2.7.7.12
   D-galactopyranose 1-phosphate + UDPglucose <-> D-Glucose 1-phosphate + UDP-D-galactose(2-)  (cytosol)

8. UTP-Glucose-1-Phosphate Uridylyltransferase (GALU), EC 2.7.7.9
   D-Glucose 1-phosphate + H+ + UTP <-> Diphosphate + UDPglucose  (cytosol)
   Genes: SEEE1441_RS28915 or SEEE1441_RS28215

9. Galactitol-1-phosphate dehydrogenase (GLTPD), EC 1.1.1.251
   Galactitol 1-phosphate + NAD+ <-> H+ + NADH + D-Tagatose 6-phosphate  (cytosol)
   Genes: SEEE1441_RS26870

Genes: SEEE1441_RS24040, SEEE1441_RS24035, SEEE1441_RS24030, SEEE1441_RS43290, SEEE1441_RS43295, SEEE1441_RS28915, SEEE1441_RS28215, SEEE1441_RS26870, SEEE1441_RS28170, SEEE1441_RS43300